45067.5 (emmamglass/PATHGENN): Caprolactam degradation
Organism: Legionella lansingensis
3 reactions and 4 genes.
The model file names no subsystems; reactions are grouped by the subsystem or pathway that their identifiers have in BiGG, VMH, KEGG or MetaCyc, so a group may be only a fragment of its pathway.
Identifiers like lmoi:VV02_08280 are KEGG genes, often of other species, which seem to stand in for this genome's matching genes.

reaction | equation | compartment | EC | gene rule | PMID
rxn04023_c: N-cyclohexylformamide hydro-lyase | N-Cyclohexylformamide + H+ <=> Cyclohexyl isocyanide + H2O | cytosol | 4.2.1.103 | llg:44548918_01174 | -
rxn02663_c: epsilon-Caprolactone lactonohydrolase | 2-Oxepanone + H2O => 6-Hydroxyhexanoate + H+ | cytosol | 3.1.1.-, 3.1.1.17 | lmoi:VV02_08280 or kphy:AOZ06_24390 | -
rxn04754_c: rxn04754 | Cyclohexane + NADH + O2 + H+ => Hexalin + H2O + NAD | cytosol | 1.14.15.- | llg:44548918_02745 | -